434924.5 (emmamglass/Bacterial_Pathogens_GENRE_Database): Fatty Acid Degradation
Organism: Coxiella burnetii CbuK_Q154
10 reactions and 12 genes.
The model file names no subsystems; reactions are grouped by the subsystem or pathway that their identifiers have in BiGG, VMH, KEGG or MetaCyc, so a group may be only a fragment of its pathway.
Gene identifiers with a prefix, such as ctc:CTC_01387, appear to be sequence matches in KEGG and can belong to other species.

1. Butanoyl-CoA:oxygen 2-oxidoreductase (rxn31412_c), EC 1.3.3.6, 1.3.8.1, 1.3.99.-
   Butyryl-CoA + FAD <-> Crotonyl-CoA + FADH2  (cytosol)
   Genes: ctc:CTC_01387 or cbu:CBU_0573 or asip:AQUSIP_11870

2. Probable Enoyl-Coa Hydratase/Isomerase (rxn34630_c), EC 4.2.1.-, 4.2.1.17, 4.2.1.55
   H2O + Crotonyl-CoA <-> (S)-3-Hydroxybutyryl-CoA  (cytosol)
   Genes: cbc:CbuK_1262 or tmc:LMI_2021

3. (S)-3-Hydroxybutanoyl-CoA 3-epimerase (rxn02345_c), EC 5.1.2.3
   (S)-3-Hydroxybutyryl-CoA <-> (R)-3-Hydroxybutanoyl-CoA  (cytosol)
   Genes: cbc:CbuK_1262

4. Long-Chain-3-Hydroxyacyl-Coa Dehydrogenase (rxn27455_c), EC 1.1.1.211, 1.1.1.35
   NAD + (S)-3-Hydroxybutyryl-CoA <-> NADH + H+ + Acetoacetyl-CoA  (cytosol)
   Genes: cbc:CbuK_1262

5. Acetyl-Coa C-Acyltransferase, Putative / 3-Ketoacyl-Coa Thiolase, Putative (rxn31210_c), EC 2.3.1.9
   2 Acetyl-CoA <-> CoA + Acetoacetyl-CoA  (cytosol)
   Genes: cbg:CbuG_1031 or cbc:CbuK_1263

6. primary_alcohol:NAD+ oxidoreductase (rxn05871_c), EC 1.1.1.1, 1.1.1.71
   1-Alcohol + NAD <-> RCHO + NADH + H+  (cytosol)
   Genes: jar:G7057_08870

7. Long-chain-fatty-acid:[acyl-carrier-protein] ligase (AMP-forming) (rxn05996_c), EC 6.2.1.20
   Higher fatty acid + ATP + ACP <-> PPi + AMP + H+ + Acyl-[acyl-carrier protein]  (cytosol)
   Genes: gta:BCM27_03360 or mcht:MCHIJ_03860 or rvi:RVIR1_02640 or wch:wcw_0031

8. Lauroyl-CoA:(acceptor) 2,3-oxidoreductase (rxn31441_c), EC 1.3.3.6, 1.3.99.-, 1.3.99.13
   (2E)-Dodecenoyl-CoA + FADH2 -> Lauroyl-CoA + FAD  (cytosol)
   Genes: cbu:CBU_0573 or asip:AQUSIP_11870

9. Octanoyl-CoA:oxygen 2-oxidoreductase (rxn31439_c), EC 1.3.3.6, 1.3.99.-, 1.3.99.13
   (2E)-Octenoyl-CoA + FADH2 -> Octanoyl-CoA + FAD  (cytosol)
   Genes: cbu:CBU_0573 or asip:AQUSIP_11870

10. Decanoyl-CoA:(acceptor) 2,3-oxidoreductase (rxn31451_c), EC 1.3.3.6, 1.3.99.-, 1.3.99.13
   (2E)-Decenoyl-CoA + FADH2 -> Decanoyl-CoA + FAD  (cytosol)
   Genes: cbu:CBU_0573 or asip:AQUSIP_11870

Genes: ctc:CTC_01387, cbu:CBU_0573, asip:AQUSIP_11870, jar:G7057_08870, gta:BCM27_03360, mcht:MCHIJ_03860, rvi:RVIR1_02640, wch:wcw_0031, cbc:CbuK_1262, tmc:LMI_2021, cbg:CbuG_1031, cbc:CbuK_1263